AGORA2 Clostridium botulinum BKT015925: Glycerophospholipid metabolism (part 1 of 2)
Organism: Clostridium botulinum BKT015925
184 reactions and 54 genes.

1. 1,3-propanediol dehydrogenase, reversible (13PPDHr), EC 1.1.1.202
   3-Hydroxypropanal + proton + Nicotinamide adenine dinucleotide - reduced <-> Propane-1,3-diol + Nicotinamide adenine dinucleotide  (cytosol)
   Genes: CBC4_RS01780 or CBC4_RS01780

2. CDPcholine:1-alkenyl-2-acylglycerol cholinephosphotransferase (AAGCPT)
   1-Alkenyl-2-acylglycerol + CDPcholine <-> Choline plasmalogen + CMP + proton  (cytosol)
   Genes: WP_013725593.1

3. 14-methyl-hexa-decanoyl-ACP[acyl-carrier-protein] transferase (AIHPDCOATA), EC 2.3.1.180
   14-methyl-hexa-decanoyl-ACP + Coenzyme A <-> acyl carrier protein + fa12coa,Anteiso-C17:0 CoA Anteisoheptadecanoyl-CoA  (cytosol)
   Genes: CBC4_RS00280

4. 2-methylbutanoyl-CoA[acyl-carrier-protein] transferase (2MBCOATA), EC 2.3.1.180
   2-methylbutanoyl-CoA(4-) + acyl carrier protein <-> 2-methylbutanoyl-ACP,2-methylbutyryl-ACP + Coenzyme A  (cytosol)
   Genes: CBC4_RS00280

5. 12-methyl-tetra-decanoyl-ACP[acyl-carrier-protein] transferase (AIPDCOATA), EC 2.3.1.180
   12-methyl-tetra-decanoyl-ACP + Coenzyme A <-> acyl carrier protein + fa4coa,Anteiso-C15:0 CoA Anteisopentadecanoyl-CoA  (cytosol)
   Genes: CBC4_RS00280

6. 2-methylpropionyl-CoA[acyl-carrier-protein] transferase (IBCOATA), EC 2.3.1.180
   acyl carrier protein + isobutyryl-CoA(4-) <-> 2-methylpropionyl-ACP,isobutyryl-ACP + Coenzyme A  (cytosol)
   Genes: CBC4_RS00280

7. 14-methyl-pentadecanoyl-ACP[acyl-carrier-protein] transferase (IHDCOATA), EC 2.3.1.180
   14-methyl-pentadecanoyl-ACP + Coenzyme A <-> acyl carrier protein + fa6coa,Iso-C16:0 CoA Isohexadecanoyl-CoA  (cytosol)
   Genes: CBC4_RS00280

8. 15-methyl-hexa-decanoyl-ACP[acyl-carrier-protein] transferase (IHPDCOATA), EC 2.3.1.180
   15-methyl-hexa-decanoyl-ACP + Coenzyme A <-> acyl carrier protein + fa11coa, Iso-C17:0 CoA Isoheptadecanoyl-CoA  (cytosol)
   Genes: CBC4_RS00280

9. 13-methyl-tetra-decanoyl-ACP[acyl-carrier-protein] transferase (IPDCOATA), EC 2.3.1.180
   13-methyl-tetra-decanoyl-ACP + Coenzyme A <-> acyl carrier protein + fa3coa,Iso-C15:0 CoA Isopentadecanoyl-CoA  (cytosol)
   Genes: CBC4_RS00280

10. 12-methyl-tridecanoyl-ACP[acyl-carrier-protein] transferase (ITDCOATA), EC 2.3.1.180
   12-methyl-tridecanoyl-ACP + Coenzyme A <-> acyl carrier protein + fa1coa,Iso-C14:0 CoA Isotetradecanoyl-CoA  (cytosol)
   Genes: CBC4_RS00280

11. 3-methylbutanoyl-CoA[acyl-carrier-protein] transferase (IVCOATA), EC 2.3.1.180
   acyl carrier protein + Isovaleryl-CoA <-> 3-methylbutanoyl-ACP,isovaleryl-ACP + Coenzyme A  (cytosol)
   Genes: CBC4_RS00280

12. Malonyl CoAacyl carrier protein S malonyltransferase (MACPMT)
   acyl carrier protein + Malonyl-CoA -> Coenzyme A + Malonyl-[acyl-carrier protein]  (cytosol)
   Genes: CBC4_RS00280

13. hexadecanoyl-ACP[acyl-carrier-protein] transferase (PMTCOATA), EC 2.3.1.180
   Coenzyme A + Palmitoyl-ACP (n-C16:0ACP) <-> acyl carrier protein + Palmitoyl-CoA (n-C16:0CoA)  (cytosol)
   Genes: CBC4_RS00280

14. stearyl-ACP[acyl-carrier-protein] transferase (STCOATA), EC 2.3.1.180
   Coenzyme A + Octadecanoyl-ACP (n-C18:0ACP) <-> acyl carrier protein + Stearoyl-CoA (n-C18:0CoA)  (cytosol)
   Genes: CBC4_RS00280

15. tetradecanoyl-ACP[acyl-carrier-protein] transferase (TDCOATA), EC 2.3.1.180
   Coenzyme A + Myristoyl-ACP (n-C14:0ACP) <-> acyl carrier protein + Tetradecanoyl-CoA (n-C14:0CoA)  (cytosol)
   Genes: CBC4_RS00280

16. myristoyl-1-acylglycerol-3-phosphate O-acyltransferase (ACOAAGPAT140), EC 2.3.1.51
   1-tetradecanoyl-sn-glycerol 3-phosphate + Tetradecanoyl-CoA (n-C14:0CoA) -> Coenzyme A + 1,2-ditetradecanoyl-sn-glycerol 3-phosphate  (cytosol)
   Genes: WP_019278358.1 or CBC4_RS09420 or CBC4_RS02840 or WP_013724769.1

17. CDP-diacylglycerol synthetase (n-C14:0) (DASYN140), EC 2.7.7.41
   CTP + proton + 1,2-ditetradecanoyl-sn-glycerol 3-phosphate -> CDP-1,2-ditetradecanoylglycerol + Diphosphate  (cytosol)
   Genes: CBC4_RS07235 or WP_013725653.1

18. Phosphatidylglycerol synthase (n-C14:0) (PGSA140), EC 2.7.8.5
   CDP-1,2-ditetradecanoylglycerol + Glycerol 3-phosphate -> CMP + proton + Phosphatidylglycerophosphate (ditetradecanoyl, n-C14:0)  (cytosol)
   Genes: CBC4_RS07135 or WP_013725633.1

19. Phosphatidylserine syntase (n-C14:0) (PSSA140), EC 2.7.8.8
   CDP-1,2-ditetradecanoylglycerol + L-serine -> CMP + proton + phosphatidylserine (ditetradecanoyl, n-C14:0)  (cytosol)
   Genes: CBC4_RS02795 or WP_013724760.1

20. Phosphatidylserine decarboxylase (n-C14:0) (PSD140), EC 4.1.1.65
   proton + phosphatidylserine (ditetradecanoyl, n-C14:0) -> Carbon dioxide + phosphatidylethanolamine (ditetradecanoyl, n-C14:0)  (cytosol)
   Genes: CBC4_RS12765 or WP_013726688.1

21. stearoyl-1-acylglycerol-3-phosphate O-acyltransferase (ACOAAGPAT180), EC 2.3.1.51
   1-octadecanoyl-sn-glycerol 3-phosphate + Stearoyl-CoA (n-C18:0CoA) -> Coenzyme A + 1,2-dioctadecanoyl-sn-glycerol 3-phosphate  (cytosol)
   Genes: WP_013724769.1 or CBC4_RS02840 or WP_019278358.1 or CBC4_RS09420

22. CDP-diacylglycerol synthetase (n-C18:0) (DASYN180), EC 2.7.7.41
   CTP + proton + 1,2-dioctadecanoyl-sn-glycerol 3-phosphate -> CDP-1,2-dioctadecanoylglycerol + Diphosphate  (cytosol)
   Genes: WP_013725653.1 or CBC4_RS07235

23. Phosphatidylglycerol synthase (n-C18:0) (PGSA180), EC 2.7.8.5
   CDP-1,2-dioctadecanoylglycerol + Glycerol 3-phosphate -> CMP + proton + Phosphatidylglycerophosphate (dioctadecanoyl, n-C18:0)  (cytosol)
   Genes: CBC4_RS07135 or WP_013725633.1

24. phosphatidylglycerol phosphate phosphatase (n-C18:0) (PGPP180), EC 3.1.3.27
   Water + Phosphatidylglycerophosphate (dioctadecanoyl, n-C18:0) -> Phosphatidylglycerol (dioctadecanoyl, n-C18:0) + hydrogenphosphate  (cytosol)

25. stearoyl-cardiolipin synthase (CLPNS180), EC 2.7.8.-
   2 Phosphatidylglycerol (dioctadecanoyl, n-C18:0) <-> cardiolipin (tetraoctadecanoyl, n-C18:0) + Glycerol  (cytosol)
   Genes: CBC4_RS00995

26. myristoyl-cardiolipin synthase (CLPNS140), EC 2.7.8.-
   2 Phosphatidylglycerol (ditetradecanoyl, n-C14:0) <-> cardiolipin (tetratetradecanoyl, n-C14:0) + Glycerol  (cytosol)
   Genes: CBC4_RS00995

27. palmitoyl-cardiolipin synthase (CLPNS160), EC 2.7.8.-
   2 Phosphatidylglycerol (dihexadecanoyl, n-C16:0) <-> cardiolipin (tetrahexadecanoyl, n-C16:0) + Glycerol  (cytosol)
   Genes: CBC4_RS00995

28. anteisopentadecanoyl-cardiolipin synthase (CLPNSAI15), EC 2.7.8.-
   2 Phosphatidylglycerol (12-methyl-tetradecanoyl, anteiso-C15) <-> cardiolipin (12-methyl-tetradecanoyl, anteiso-C15) + Glycerol  (cytosol)
   Genes: CBC4_RS00995

29. anteisoheptadecanoyl-cardiolipin synthase (CLPNSAI17), EC 2.7.8.-
   2 Phosphatidylglycerol (14-methyl-hexadecanoyl, anteiso-C17) <-> cardiolipin (14-methyl-hexadecanoyl, anteiso-C17) + Glycerol  (cytosol)
   Genes: CBC4_RS00995

30. isotetradecanoyl-cardiolipin synthase (CLPNSI14), EC 2.7.8.-
   2 Phosphatidylglycerol (12-methyltridecanoyl, iso-C14) <-> cardiolipin (12-methyl-tridecanoyl, iso-C14) + Glycerol  (cytosol)
   Genes: CBC4_RS00995

31. isopentadecanoyl-cardiolipin synthase (CLPNSI15), EC 2.7.8.-
   2 Phosphatidylglycerol (13-methyltetradecanoyl, iso-C15) <-> cardiolipin (13-methyl-tetradecanoyl, iso-C15) + Glycerol  (cytosol)
   Genes: CBC4_RS00995

32. isohexadecanoyl-cardiolipin synthase (CLPNSI16), EC 2.7.8.-
   2 Phosphatidylglycerol (14-methylpentadecanoyl, iso-C16) <-> cardiolipin (14-methyl-pentadecanoyl, iso-C16) + Glycerol  (cytosol)
   Genes: CBC4_RS00995

33. isoheptadecanoyl-cardiolipin synthase (CLPNSI17), EC 2.7.8.-
   2 Phosphatidylglycerol (15-methyl-hexadecanoyl, iso-C17) <-> cardiolipin (15-methyl-hexadecanoyl, iso-C17) + Glycerol  (cytosol)
   Genes: CBC4_RS00995

34. Glycerol Kinase (GLYK), EC 2.7.1.30
   ATP + Glycerol -> ADP + Glycerol 3-phosphate + proton  (cytosol)
   Genes: CBC4_RS11755 or WP_029169367.1 or WP_039243573.1 or CBC4_RS11740

35. glycerol-3-phosphate acyltransferase (C12:0) (G3PAT120), EC 2.3.1.15
   Dodecanoyl-ACP (n-C12:0ACP) + Glycerol 3-phosphate -> 1-acyl-sn-glycerol 3-phosphate(2-) + acyl carrier protein  (cytosol)
   Genes: CBC4_RS07370 and unknown gene

36. 1-tetradecanoyl-sn-glycerol 3-phosphate O-acyltransferase (n-C12:0) (AGPAT120), EC 2.3.1.51
   1-acyl-sn-glycerol 3-phosphate(2-) + Dodecanoyl-ACP (n-C12:0ACP) -> acyl carrier protein + 1,2-didodecanoyl-sn-glycerol 3-phosphate  (cytosol)
   Genes: WP_013724769.1 or CBC4_RS02840 or CBC4_RS09420 or WP_019278358.1

37. CDP-diacylglycerol synthetase (n-C12:0) (DASYN120), EC 2.7.7.41
   CTP + proton + 1,2-didodecanoyl-sn-glycerol 3-phosphate -> CDP-1,2-didodecanoylglycerol + Diphosphate  (cytosol)
   Genes: WP_013725653.1 or CBC4_RS07235

38. Phosphatidylglycerol synthase (n-C12:0) (PGSA120), EC 2.7.8.5
   CDP-1,2-didodecanoylglycerol + Glycerol 3-phosphate -> CMP + proton + Phosphatidylglycerophosphate (didodecanoyl, n-C12:0)  (cytosol)
   Genes: WP_013725633.1 or CBC4_RS07135

39. Phosphatidylserine syntase (n-C12:0) (PSSA120), EC 2.7.8.8
   CDP-1,2-didodecanoylglycerol + L-serine -> CMP + proton + phosphatidylserine (didodecanoyl, n-C12:0)  (cytosol)
   Genes: CBC4_RS02795 or WP_013724760.1

40. Phosphatidylserine decarboxylase (n-C12:0) (PSD120), EC 4.1.1.65
   proton + phosphatidylserine (didodecanoyl, n-C12:0) -> Carbon dioxide + phosphatidylethanolamine (didodecanoyl, n-C12:0)  (cytosol)
   Genes: WP_013726688.1 or CBC4_RS12765

41. Lysophospholipase L1 (2-acylglycerophosphotidate, n-C12:0) (LPLIPAL1A120), EC 3.1.1.5
   1-acyl-sn-glycerol 3-phosphate(2-) + Water -> laurate + Glycerol 3-phosphate + proton  (cytosol)
   Genes: WP_013725889.1 or WP_013726822.1

42. glycerol-3-phosphate acyltransferase (C14:0) (G3PAT140), EC 2.3.1.15
   Glycerol 3-phosphate + Myristoyl-ACP (n-C14:0ACP) -> 1-tetradecanoyl-sn-glycerol 3-phosphate + acyl carrier protein  (cytosol)
   Genes: CBC4_RS07370 and unknown gene

43. 1-tetradecanoyl-sn-glycerol 3-phosphate O-acyltransferase (n-C14:0) (AGPAT140), EC 2.3.1.51
   1-tetradecanoyl-sn-glycerol 3-phosphate + Myristoyl-ACP (n-C14:0ACP) -> acyl carrier protein + 1,2-ditetradecanoyl-sn-glycerol 3-phosphate  (cytosol)
   Genes: WP_013724769.1 or WP_019278358.1 or CBC4_RS09420 or CBC4_RS02840

44. Lysophospholipase L1 (2-acylglycerophosphotidate, n-C14:0) (LPLIPAL1A140), EC 3.1.1.5
   1-tetradecanoyl-sn-glycerol 3-phosphate + Water -> Glycerol 3-phosphate + proton + tetradecanoate (n-C14:0)  (cytosol)
   Genes: WP_013725889.1 or WP_013726822.1

45. glycerol-3-phosphate acyltransferase (C14:1) (G3PAT141), EC 2.3.1.15
   Glycerol 3-phosphate + cis-tetradec-7-enoyl-[acyl-carrier protein] (n-C14:1) -> 1-tetradec-7-enoyl-sn-glycerol 3-phosphate + acyl carrier protein  (cytosol)
   Genes: unknown gene and CBC4_RS07370

46. 1-tetradec-7-enoyl-sn-glycerol 3-phosphate O-acyltransferase (n-C14:1) (AGPAT141), EC 2.3.1.51
   1-tetradec-7-enoyl-sn-glycerol 3-phosphate + cis-tetradec-7-enoyl-[acyl-carrier protein] (n-C14:1) -> acyl carrier protein + 1,2-ditetradec-7-enoyl-sn-glycerol 3-phosphate  (cytosol)
   Genes: WP_019278358.1 or CBC4_RS09420 or CBC4_RS02840 or WP_013724769.1

47. CDP-diacylglycerol synthetase (n-C14:1) (DASYN141), EC 2.7.7.41
   CTP + proton + 1,2-ditetradec-7-enoyl-sn-glycerol 3-phosphate -> CDP-1,2-ditetradec-7-enoylglycerol + Diphosphate  (cytosol)
   Genes: CBC4_RS07235 or WP_013725653.1

48. Phosphatidylglycerol synthase (n-C14:1) (PGSA141), EC 2.7.8.5
   CDP-1,2-ditetradec-7-enoylglycerol + Glycerol 3-phosphate -> CMP + proton + Phosphatidylglycerophosphate (ditetradec-7-enoyl, n-C14:1)  (cytosol)
   Genes: WP_013725633.1 or CBC4_RS07135

49. Phosphatidylserine syntase (n-C14:1) (PSSA141), EC 2.7.8.8
   CDP-1,2-ditetradec-7-enoylglycerol + L-serine -> CMP + proton + phosphatidylserine (ditetradec-7-enoyl, n-C14:1)  (cytosol)
   Genes: WP_013724760.1 or CBC4_RS02795

50. Phosphatidylserine decarboxylase (n-C14:1) (PSD141), EC 4.1.1.65
   proton + phosphatidylserine (ditetradec-7-enoyl, n-C14:1) -> Carbon dioxide + phosphatidylethanolamine (ditetradec-7-enoyl, n-C14:1)  (cytosol)
   Genes: WP_013726688.1 or CBC4_RS12765

51. Lysophospholipase L1 (2-acylglycerophosphotidate, n-C14:1) (LPLIPAL1A141), EC 3.1.1.5
   1-tetradec-7-enoyl-sn-glycerol 3-phosphate + Water -> Glycerol 3-phosphate + proton + tetradecenoate (n-C14:1)  (cytosol)
   Genes: WP_013725889.1 or WP_013726822.1

52. glycerol-3-phosphate acyltransferase (C16:0) (G3PAT160), EC 2.3.1.15
   Glycerol 3-phosphate + Palmitoyl-ACP (n-C16:0ACP) -> 1-hexadecanoyl-sn-glycerol 3-phosphate + acyl carrier protein  (cytosol)
   Genes: unknown gene and CBC4_RS07370

53. palmitoyl-1-acylglycerol-3-phosphate O-acyltransferase (ACOAAGPAT160), EC 2.3.1.51
   1-hexadecanoyl-sn-glycerol 3-phosphate + Palmitoyl-CoA (n-C16:0CoA) -> Coenzyme A + 1,2-dihexadecanoyl-sn-glycerol 3-phosphate  (cytosol)
   Genes: WP_013724769.1 or CBC4_RS09420 or WP_019278358.1 or CBC4_RS02840

54. CDP-diacylglycerol synthetase (n-C16:0) (DASYN160), EC 2.7.7.41
   CTP + proton + 1,2-dihexadecanoyl-sn-glycerol 3-phosphate -> CDP-1,2-dihexadecanoylglycerol + Diphosphate  (cytosol)
   Genes: WP_013725653.1 or CBC4_RS07235

55. Phosphatidylglycerol synthase (n-C16:0) (PGSA160), EC 2.7.8.5
   CDP-1,2-dihexadecanoylglycerol + Glycerol 3-phosphate -> CMP + proton + Phosphatidylglycerophosphate (dihexadecanoyl, n-C16:0)  (cytosol)
   Genes: WP_013725633.1 or CBC4_RS07135

56. Phosphatidylserine syntase (n-C16:0) (PSSA160), EC 2.7.8.8
   CDP-1,2-dihexadecanoylglycerol + L-serine -> CMP + proton + phosphatidylserine (dihexadecanoyl, n-C16:0)  (cytosol)
   Genes: CBC4_RS02795 or WP_013724760.1

57. Phosphatidylserine decarboxylase (n-C16:0) (PSD160), EC 4.1.1.65
   proton + phosphatidylserine (dihexadecanoyl, n-C16:0) -> Carbon dioxide + phosphatidylethanolamine (dihexadecanoyl, n-C16:0)  (cytosol)
   Genes: CBC4_RS12765 or WP_013726688.1

58. 1-hexadecanoyl-sn-glycerol 3-phosphate O-acyltransferase (n-C16:0) (AGPAT160), EC 2.3.1.51
   1-hexadecanoyl-sn-glycerol 3-phosphate + Palmitoyl-ACP (n-C16:0ACP) -> acyl carrier protein + 1,2-dihexadecanoyl-sn-glycerol 3-phosphate  (cytosol)
   Genes: WP_013724769.1 or CBC4_RS02840 or CBC4_RS09420 or WP_019278358.1

59. Lysophospholipase L1 (2-acylglycerophosphotidate, n-C16:0) (LPLIPAL1A160), EC 3.1.1.5
   1-hexadecanoyl-sn-glycerol 3-phosphate + Water -> Glycerol 3-phosphate + proton + Hexadecanoate (n-C16:0)  (cytosol)
   Genes: WP_013725889.1 or WP_013726822.1

60. glycerol-3-phosphate acyltransferase (C16:1) (G3PAT161), EC 2.3.1.15
   Glycerol 3-phosphate + cis-hexadec-9-enoyl-[acyl-carrier protein] (n-C16:1) -> 1-hexadec-9-enoyl-sn-glycerol 3-phosphate + acyl carrier protein  (cytosol)
   Genes: CBC4_RS07370 and unknown gene

61. 1-hexadec-7-enoyl-sn-glycerol 3-phosphate O-acyltransferase (n-C16:1) (AGPAT161), EC 2.3.1.51
   1-hexadec-9-enoyl-sn-glycerol 3-phosphate + cis-hexadec-9-enoyl-[acyl-carrier protein] (n-C16:1) -> acyl carrier protein + 1,2-dihexadec-9-enoyl-sn-glycerol 3-phosphate  (cytosol)
   Genes: WP_013724769.1 or CBC4_RS02840 or CBC4_RS09420 or WP_019278358.1

62. CDP-diacylglycerol synthetase (n-C16:1) (DASYN161), EC 2.7.7.41
   CTP + proton + 1,2-dihexadec-9-enoyl-sn-glycerol 3-phosphate -> CDP-1,2-dihexadec-9-enoylglycerol + Diphosphate  (cytosol)
   Genes: CBC4_RS07235 or WP_013725653.1

63. Phosphatidylglycerol synthase (n-C16:1) (PGSA161), EC 2.7.8.5
   CDP-1,2-dihexadec-9-enoylglycerol + Glycerol 3-phosphate -> CMP + proton + Phosphatidylglycerophosphate (dihexadec-9-enoyl, n-C16:1)  (cytosol)
   Genes: CBC4_RS07135 or WP_013725633.1

64. Phosphatidylserine syntase (n-C16:1) (PSSA161), EC 2.7.8.8
   CDP-1,2-dihexadec-9-enoylglycerol + L-serine -> CMP + proton + phosphatidylserine (dihexadec-9-enoyl, n-C16:1)  (cytosol)
   Genes: WP_013724760.1 or CBC4_RS02795

65. Phosphatidylserine decarboxylase (n-C16:1) (PSD161), EC 4.1.1.65
   proton + phosphatidylserine (dihexadec-9-enoyl, n-C16:1) -> Carbon dioxide + phosphatidylethanolamine (dihexadec-9enoyl, n-C16:1)  (cytosol)
   Genes: CBC4_RS12765 or WP_013726688.1

66. Lysophospholipase L1 (2-acylglycerophosphotidate, n-C16:1) (LPLIPAL1A161), EC 3.1.1.5
   1-hexadec-9-enoyl-sn-glycerol 3-phosphate + Water -> Glycerol 3-phosphate + proton + Hexadecenoate (n-C16:1)  (cytosol)
   Genes: WP_013725889.1 or WP_013726822.1

67. glycerol-3-phosphate acyltransferase (C18:0) (G3PAT180), EC 2.3.1.15
   Glycerol 3-phosphate + Octadecanoyl-ACP (n-C18:0ACP) -> 1-octadecanoyl-sn-glycerol 3-phosphate + acyl carrier protein  (cytosol)
   Genes: unknown gene and CBC4_RS07370

68. 1-octadecanoyl-sn-glycerol 3-phosphate O-acyltransferase (n-C18:0) (AGPAT180), EC 2.3.1.51
   1-octadecanoyl-sn-glycerol 3-phosphate + Octadecanoyl-ACP (n-C18:0ACP) -> acyl carrier protein + 1,2-dioctadecanoyl-sn-glycerol 3-phosphate  (cytosol)
   Genes: WP_013724769.1 or CBC4_RS02840 or WP_019278358.1 or CBC4_RS09420

69. Lysophospholipase L1 (2-acylglycerophosphotidate, n-C18:0) (LPLIPAL1A180), EC 3.1.1.5
   1-octadecanoyl-sn-glycerol 3-phosphate + Water -> Glycerol 3-phosphate + proton + octadecanoate (n-C18:0)  (cytosol)
   Genes: WP_013725889.1 or WP_013726822.1

70. glycerol-3-phosphate acyltransferase (C18:1) (G3PAT181), EC 2.3.1.15
   Glycerol 3-phosphate + cis-octadec-11-enoyl-[acyl-carrier protein] (n-C18:1) -> 1-octadec-11-enoyl-sn-glycerol 3-phosphate + acyl carrier protein  (cytosol)
   Genes: unknown gene and CBC4_RS07370

71. 1-octadec-7-enoyl-sn-glycerol 3-phosphate O-acyltransferase (n-C18:1) (AGPAT181), EC 2.3.1.51
   1-octadec-11-enoyl-sn-glycerol 3-phosphate + cis-octadec-11-enoyl-[acyl-carrier protein] (n-C18:1) -> acyl carrier protein + 1,2-dioctadec-11-enoyl-sn-glycerol 3-phosphate  (cytosol)
   Genes: CBC4_RS09420 or WP_019278358.1 or CBC4_RS02840 or WP_013724769.1

72. CDP-diacylglycerol synthetase (n-C18:1) (DASYN181), EC 2.7.7.41
   CTP + proton + 1,2-dioctadec-11-enoyl-sn-glycerol 3-phosphate -> CDP-1,2-dioctadec-11-enoylglycerol + Diphosphate  (cytosol)
   Genes: CBC4_RS07235 or WP_013725653.1

73. Phosphatidylglycerol synthase (n-C18:1) (PGSA181), EC 2.7.8.5
   CDP-1,2-dioctadec-11-enoylglycerol + Glycerol 3-phosphate -> CMP + proton + Phosphatidylglycerophosphate (dioctadec-11-enoyl, n-C18:1)  (cytosol)
   Genes: CBC4_RS07135 or WP_013725633.1

74. Phosphatidylserine syntase (n-C18:1) (PSSA181), EC 2.7.8.8
   CDP-1,2-dioctadec-11-enoylglycerol + L-serine -> CMP + proton + phosphatidylserine (dioctadec-11-enoyl, n-C18:1)  (cytosol)
   Genes: WP_013724760.1 or CBC4_RS02795

75. Phosphatidylserine decarboxylase (n-C18:1) (PSD181), EC 4.1.1.65
   proton + phosphatidylserine (dioctadec-11-enoyl, n-C18:1) -> Carbon dioxide + phosphatidylethanolamine (dioctadec-11-enoyl, n-C18:1)  (cytosol)
   Genes: CBC4_RS12765 or WP_013726688.1

76. Lysophospholipase L1 (2-acylglycerophosphotidate, n-C18:1) (LPLIPAL1A181), EC 3.1.1.5
   1-octadec-11-enoyl-sn-glycerol 3-phosphate + Water -> Glycerol 3-phosphate + proton + octadecenoate (n-C18:1)  (cytosol)
   Genes: WP_013726822.1 or WP_013725889.1

77. anteisopentadecanoyl-glycerol-3-phosphate O-acyltransferase (G3PATAI15), EC 2.3.1.15
   fa4coa,Anteiso-C15:0 CoA Anteisopentadecanoyl-CoA + Glycerol 3-phosphate + proton -> 1-anteisopentadecanoyl-sn-glycerol 3-phosphate (12-methyl-tetradecanoyl, anteiso-C15) + Coenzyme A  (cytosol)
   Genes: unknown gene and CBC4_RS07370

78. anteisopentadecanoyl-1-acylglycerol-3-phosphate O-acyltransferase (ACOAAGPATAI15), EC 2.3.1.51
   1-anteisopentadecanoyl-sn-glycerol 3-phosphate (12-methyl-tetradecanoyl, anteiso-C15) + fa4coa,Anteiso-C15:0 CoA Anteisopentadecanoyl-CoA -> Coenzyme A + proton + 1,2-dianteisopentadecanoyl-sn-glycerol 3-phosphate (12-methyl-tetradecanoyl, anteiso-C15)  (cytosol)
   Genes: WP_013724769.1 or WP_019278358.1 or CBC4_RS09420 or CBC4_RS02840

79. anteisopentadecanoyl-phosphatidate cytidylyltransferase (DASYNAI15), EC 2.7.7.41
   CTP + proton + 1,2-dianteisopentadecanoyl-sn-glycerol 3-phosphate (12-methyl-tetradecanoyl, anteiso-C15) -> CDP-1,2-dianteisopentadecanoylglycerol (12-methyl-tetradecanoyl, anteiso-C15) + Diphosphate  (cytosol)
   Genes: WP_013725653.1 or CBC4_RS07235

80. anteisopentadecanoyl-CDPdiacylglycerolsn-glycerol-3-phosphate 3-phosphatidyltransferase (PGSAAI15), EC 2.7.8.5
   CDP-1,2-dianteisopentadecanoylglycerol (12-methyl-tetradecanoyl, anteiso-C15) + Glycerol 3-phosphate -> CMP + proton + Phosphatidylglycerophosphate (12-methyl-tetradecanoyl, anteiso-C15)  (cytosol)
   Genes: CBC4_RS07135 or WP_013725633.1

81. anteisopentadecanoyl-CDPdiacylglycerol-serine O-phosphatidyltransferase (PSSAAI15), EC 2.7.8.8
   CDP-1,2-dianteisopentadecanoylglycerol (12-methyl-tetradecanoyl, anteiso-C15) + L-serine -> CMP + proton + Phosphatidylserine (12-methyl-tetradecanoyl, anteiso-C15)  (cytosol)
   Genes: WP_013724760.1 or CBC4_RS02795

82. anteisopentadecanoyl-phosphatidylserine decarboxylase (PSDAI15), EC 4.1.1.65
   proton + Phosphatidylserine (12-methyl-tetradecanoyl, anteiso-C15) -> Carbon dioxide + Phosphatidylethanolamine (12-methyl-tetradecanoyl, anteiso-C15)  (cytosol)
   Genes: WP_013726688.1 or CBC4_RS12765

83. anteisoheptadecanoyl-glycerol-3-phosphate O-acyltransferase (G3PATAI17), EC 2.3.1.15
   fa12coa,Anteiso-C17:0 CoA Anteisoheptadecanoyl-CoA + Glycerol 3-phosphate -> 1-anteisoheptadecanoyl-sn-glycerol 3-phosphate (14-methyl-hexadecanoyl, anteiso-C17) + Coenzyme A  (cytosol)
   Genes: CBC4_RS07370 and unknown gene

84. anteisoheptadecanoyl-1-acylglycerol-3-phosphate O-acyltransferase (ACOAAGPATAI17), EC 2.3.1.51
   1-anteisoheptadecanoyl-sn-glycerol 3-phosphate (14-methyl-hexadecanoyl, anteiso-C17) + fa12coa,Anteiso-C17:0 CoA Anteisoheptadecanoyl-CoA -> Coenzyme A + 1,2-dianteisoheptadecanoyl-sn-glycerol 3-phosphate (14-methyl-hexadecanoyl, anteiso-C17)  (cytosol)
   Genes: WP_019278358.1 or CBC4_RS09420 or CBC4_RS02840 or WP_013724769.1

85. anteisoheptadecanoyl-phosphatidate cytidylyltransferase (DASYNAI17), EC 2.7.7.41
   CTP + proton + 1,2-dianteisoheptadecanoyl-sn-glycerol 3-phosphate (14-methyl-hexadecanoyl, anteiso-C17) -> CDP-1,2-dianteisoheptadecanoylglycerol (14-methyl-hexadecanoyl, anteiso-C17) + Diphosphate  (cytosol)
   Genes: WP_013725653.1 or CBC4_RS07235

86. anteisoheptadecanoyl-CDPdiacylglycerolsn-glycerol-3-phosphate 3-phosphatidyltransferase (PGSAAI17), EC 2.7.8.5
   CDP-1,2-dianteisoheptadecanoylglycerol (14-methyl-hexadecanoyl, anteiso-C17) + Glycerol 3-phosphate -> CMP + proton + Phosphatidylglycerophosphate (14-methyl-hexadecanoyl, anteiso-C17)  (cytosol)
   Genes: WP_013725633.1 or CBC4_RS07135

87. anteisoheptadecanoyl-Phosphatidylglycerophosphate phosphohydrolase (PGPPAI17), EC 3.1.3.27
   Water + Phosphatidylglycerophosphate (14-methyl-hexadecanoyl, anteiso-C17) -> Phosphatidylglycerol (14-methyl-hexadecanoyl, anteiso-C17) + hydrogenphosphate  (cytosol)

88. anteisoheptadecanoyl-CDPdiacylglycerol-serine O-phosphatidyltransferase (PSSAAI17), EC 2.7.8.8
   CDP-1,2-dianteisoheptadecanoylglycerol (14-methyl-hexadecanoyl, anteiso-C17) + L-serine -> CMP + proton + Phosphatidylserine (14-methyl-hexadecanoyl, anteiso-C17)  (cytosol)
   Genes: CBC4_RS02795 or WP_013724760.1

89. anteisoheptadecanoyl-phosphatidylserine decarboxylase (PSDAI17), EC 4.1.1.65
   proton + Phosphatidylserine (14-methyl-hexadecanoyl, anteiso-C17) -> Carbon dioxide + Phosphatidylethanolamine (14-methyl-hexadecanoyl, anteiso-C17)  (cytosol)
   Genes: CBC4_RS12765 or WP_013726688.1

90. isotetradecanoyl-glycerol-3-phosphate O-acyltransferase (G3PATI14), EC 2.3.1.15
   Glycerol 3-phosphate + proton + fa1coa,Iso-C14:0 CoA Isotetradecanoyl-CoA -> 1-isotetradecanoyl-sn-glycerol 3-phosphate (12-methyl-tridecanoyl, iso-C14) + Coenzyme A  (cytosol)
   Genes: unknown gene and CBC4_RS07370

91. isotetradecanoyl-1-acylglycerol-3-phosphate O-acyltransferase (ACOAAGPATI14), EC 2.3.1.51
   1-isotetradecanoyl-sn-glycerol 3-phosphate (12-methyl-tridecanoyl, iso-C14) + fa1coa,Iso-C14:0 CoA Isotetradecanoyl-CoA -> Coenzyme A + proton + 1,2-diisotetradecanoyl-sn-glycerol 3-phosphate (12-methyl-tridecanoyl, iso-C14)  (cytosol)
   Genes: WP_013724769.1 or CBC4_RS02840 or WP_019278358.1 or CBC4_RS09420

92. isotetradecanoyl-phosphatidate cytidylyltransferase (DASYNI14), EC 2.7.7.41
   CTP + proton + 1,2-diisotetradecanoyl-sn-glycerol 3-phosphate (12-methyl-tridecanoyl, iso-C14) -> CDP-1,2-diisotetradecanoylglycerol (12-methyl-tridecanoyl, iso-C14) + Diphosphate  (cytosol)
   Genes: WP_013725653.1 or CBC4_RS07235

93. isotetradecanoyl-CDPdiacylglycerolsn-glycerol-3-phosphate 3-phosphatidyltransferase (PGSAI14), EC 2.7.8.5
   CDP-1,2-diisotetradecanoylglycerol (12-methyl-tridecanoyl, iso-C14) + Glycerol 3-phosphate -> CMP + proton + Phosphatidylglycerophosphate (12-methyltridecanoyl, iso-C14)  (cytosol)
   Genes: CBC4_RS07135 or WP_013725633.1